Pathway: Arginine and proline metabolism - Lactobacillus delbrueckii subsp. bulgaricus ATCC 11842
KEGG pathway ldb00330
Organism: Lactobacillus delbrueckii subsp. bulgaricus ATCC 11842 (Prokaryotes > Bacteria > Bacilli > Lactobacillus)
The steps and any description are KEGG's general ones. This genome's genes are matched to them by orthology.
Class: Metabolism > Amino acid metabolism

Reactions:
- L-Ornithine => Putrescine. L-Ornithine <=> Putrescine + CO2 (R00670, EC 4.1.1.17). Catalysed by ornithine decarboxylase: Ldb1775, Ldb0547.
- Peptide => L-Proline. Peptide + H2O <=> L-Proline + Peptide (R00135, EC 3.4.11.5). Catalysed by proline iminopeptidase: pepIP (Ldb1896), pepPN (Ldb1909).
